AGORA2 Streptococcus pneumoniae SP11 BS70: Pyrimidine synthesis
Organism: Streptococcus pneumoniae SP11 BS70
22 reactions and 15 genes.

1. Carbamoyl-Phosphate Synthase (Glutamine-Hydrolysing) (CBPS), EC 6.3.5.5
   2 ATP + L-glutamine + H2O + Bicarbonate → 2 ADP + Carbamoyl phosphate + L-glutamate + 2 H+ + phosphate  (cytosol)
   Genes: 406559.5.2142_1.peg or 406559.5.2143_4.peg

2. aspartate carbamoyltransferase (ASPCT), EC 2.1.3.2
   L-aspartate + Carbamoyl phosphate → N-Carbamoyl-L-aspartate + H+ + phosphate  (cytosol)
   Genes: 406559.5.2144_5.peg

3. Dihydroorotase (DHORTS), EC 3.5.2.3
   (S)-dihydroorotate + H2O ⇌ N-Carbamoyl-L-aspartate + H+  (cytosol)
   Genes: 406559.5.1673_6.peg

4. CTP Synthase (Glutamine) (CTPS2), EC 6.3.4.2
   ATP + L-glutamine + H2O + UTP → ADP + CTP + L-glutamate + 2 H+ + phosphate  (cytosol)
   Genes: 406559.5.466_19.peg

5. Fumarate dependent DHORD (DHORDfum), EC 1.3.98.1
   (S)-dihydroorotate + Fumarate → Orotate + Succinate  (cytosol)
   Genes: 406559.5.663_9.peg

6. Orotidine-5-phosphate pyrophosphate phosphoribosyltransferase (OROTPT), EC 2.4.2.10
   Orotate + 5-Phospho-alpha-D-ribose 1-diphosphate → Orotidine 5-phosphate + Diphosphate  (cytosol)
   Genes: 406559.5.726_13.peg

7. Orotidine-5-Phosphate Decarboxylase (OMPDC), EC 4.1.1.23
   H+ + Orotidine 5-phosphate → CO2 + UMP  (cytosol)
   Genes: 406559.5.727_14.peg

8. Uridine Kinase (ATP:Uridine) (URIK1), EC 2.7.1.213, 2.7.1.48
   ATP + Uridine → ADP + H+ + UMP  (cytosol)
   Genes: CGSSP11BS70_RS21290

9. cytidine kinase (dCTP:Cytidine) (URIK10), EC 2.7.1.48
   Cytidine + dCTP → CMP + dCDP + H+  (cytosol)
   Genes: CGSSP11BS70_RS21290

10. cytidine kinase (dUTP:Cytidine) (URIK11), EC 2.7.1.48
   Cytidine + dUTP → CMP + dUDP + H+  (cytosol)
   Genes: CGSSP11BS70_RS21290

11. cytidine kinase (dATP:Cytidine) (URIK12), EC 2.7.1.48
   Cytidine + dATP → CMP + dADP + H+  (cytosol)
   Genes: CGSSP11BS70_RS21290

12. cytidine kinase (dGTP:Cytidine) (URIK13), EC 2.7.1.48
   Cytidine + dGTP → CMP + dGDP + H+  (cytosol)
   Genes: CGSSP11BS70_RS21290

13. cytidine kinase (dTTP:Cytidine) (URIK14), EC 2.7.1.48
   Cytidine + dTTP → CMP + dTDP + H+  (cytosol)
   Genes: CGSSP11BS70_RS21290

14. uridine kinase (GTP:Uridine) (URIK2), EC 2.7.1.48
   GTP + Uridine → GDP + H+ + UMP  (cytosol)
   Genes: CGSSP11BS70_RS21290

15. uridine kinase (ITP:Uridine) (URIK3), EC 2.7.1.48
   ITP(3-) + Uridine → H+ + IDP(3-) + UMP  (cytosol)
   Genes: CGSSP11BS70_RS21290

16. uridine kinase (UTP:Uridine) (URIK4), EC 2.7.1.48
   Uridine + UTP → H+ + UDP + UMP  (cytosol)
   Genes: CGSSP11BS70_RS21290

17. uridine kinase (dCTP:Uridine) (URIK5), EC 2.7.1.48
   dCTP + Uridine → dCDP + H+ + UMP  (cytosol)
   Genes: CGSSP11BS70_RS21290

18. uridine kinase (dUTP:Uridine) (URIK6), EC 2.7.1.48
   dUTP + Uridine → dUDP + H+ + UMP  (cytosol)
   Genes: CGSSP11BS70_RS21290

19. uridine kinase (dATP:Uridine) (URIK7), EC 2.7.1.48
   dATP + Uridine → dADP + H+ + UMP  (cytosol)
   Genes: CGSSP11BS70_RS21290

20. uridine kinase (dGTP:Uridine) (URIK8), EC 2.7.1.48
   dGTP + Uridine → dGDP + H+ + UMP  (cytosol)
   Genes: CGSSP11BS70_RS21290

21. uridine kinase (dTTP:Uridine) (URIK9), EC 2.7.1.48
   dTTP + Uridine → dTDP + H+ + UMP  (cytosol)
   Genes: CGSSP11BS70_RS21290

22. yUMP synthetase (YUMPS), EC 4.2.1.70
   alpha-D-Ribose 5-phosphate + uracil ⇌ H2O + Pseudouridine 5-phosphate  (cytosol)
   Genes: (CGSSP11BS70_RS17355 and CGSSP11BS70_RS21305) or (unknown gene and CGSSP11BS70_RS21755 and (CGSSP11BS70_RS13795 or CGSSP11BS70_RS15905) and unknown gene and CGSSP11BS70_RS14750 and unknown gene)

Genes: 406559.5.2144_5.peg, 406559.5.2142_1.peg, 406559.5.2143_4.peg, 406559.5.466_19.peg, 406559.5.663_9.peg, 406559.5.1673_6.peg, 406559.5.727_14.peg, 406559.5.726_13.peg, CGSSP11BS70_RS21290, CGSSP11BS70_RS17355, CGSSP11BS70_RS21305, CGSSP11BS70_RS21755, CGSSP11BS70_RS13795, CGSSP11BS70_RS15905, CGSSP11BS70_RS14750